Carbohydrates and related molecules in an organism or community that the file does not name
Subsystem of SRR9205698.asm1 (Gibbons-Lab/2021_microbiome_course_data), a genome-scale metabolic model of an organism or community that the file does not name. It holds 5 reactions and 4 genes.
The model file names no subsystems; reactions are grouped by the subsystem or pathway that their identifiers have in BiGG, VMH, KEGG or MetaCyc, so a group may be only a fragment of its pathway.

reaction | equation | compartment | EC | gene rule | PMID
FORAMD | Formamide + H2O → Formate + Ammonium | cytosol | 3.5.1.49 | - | -
INSCR: Inositol catabolic reactions  lumped | 2-Inosose + ATP → ADP + Dihydroxyacetone phosphate + 2 H+ + Malonate semialdehyde | cytosol | - | k141_32_147 | -
LAAF: Alpha N arabinofuranosidase | Alpha L Arabinan + 3 H2O → 3 L-Arabinose | extracellular space | - | k141_22_21 | -
PGMT_B: B phosphoglucomutase | Beta D glucose 6 phosphate ⇌ Beta D Glucose 1 phosphate | cytosol | 5.4.2.6 | k141_33_19 | -
SUCD5_BS: Succinate dehydrogenase | FADH2 [cytosol] + 2 H+ [extracellular space] + Menaquinone 7 [cytosol] → FAD [cytosol] + 2 H+ [cytosol] + Menaquinol 7 [cytosol] | several | - | k141_1_105 | -

Genes: k141_32_147, k141_22_21, k141_33_19, k141_1_105